Beta-alanine metabolism in Homo sapiens
Subsystem of Generic genome-scale metabolic model of Homo sapiens (WalhoutLab/eFPA), a genome-scale metabolic model of Homo sapiens. It holds 17 reactions and 21 genes.

- H2O + O2 + spermine -> 3-amino-propanal + H2O2 + spermidine in the cytosol. HMR_4078 (EC 1.5.3.17), encoded by SMOX.
- 3-amino-propanal + H2O + NADP+ -> beta-alanine + 2 H+ + NADPH in the cytosol. Aldehyde Dehydrogenase (NAD+) (EC 1.2.1.3), encoded by ALDH3A2 or ALDH2 or ALDH1B1 or ALDH9A1 or ALDH7A1.
- ATP + beta-alanine + histidine -> AMP + carnosine + H+ + PPi in the cytosol. HMR_4425 (EC 6.3.2.11), encoded by CARNS1. PMID 448355, 487087.
- carnosine + H2O -> beta-alanine + histidine in the cytosol. HMR_4427 (EC 3.4.13.3, 3.4.13.20), encoded by CNDP2 or CNDP1. PMID 2334521, 4026801.
- 3-amino-propanal + H2O + NAD+ -> beta-alanine + 2 H+ + NADH in the cytosol. HMR_7993 (EC 1.2.1.3), encoded by ALDH3A2 or ALDH2 or ALDH1B1 or ALDH9A1 or ALDH7A1.
- H2O + O2 + spermidine -> 1,3-diaminopropane + 4-aminobutanal + H2O2 in the cytosol. HMR_7991, no gene assigned.
- 1,3-diaminopropane + H2O + O2 -> 3-amino-propanal + H+ + H2O2 + NH3 in the cytosol. HMR_7992 (EC 1.4.3.6, 1.4.3.21, 1.4.3.22), encoded by AOC1 or AOC3 or AOC2.
- 1,3-diaminopropane + H2O + O2 -> 3-amino-propanal + H2O2 + NH4+ in the cytosol. 1, 3-Diaminopropane:Oxygen Oxidoreductase (Deaminating) (EC 1.4.3.6), encoded by AOC1 or AOC3 or AOC2. PMID 15035803, 8920635, 9653080.
- 4-aminobutanal + H2O + NAD+ -> 4-aminobutyrate + 2 H+ + NADH in the cytosol. HMR_4689, encoded by ALDH9A1.
- aspartate + H+ -> beta-alanine + CO2 in the cytosol. HMR_4174 (EC 4.1.1.11, 4.1.1.15), encoded by GAD1 or GAD2. PMID 10411630, 12887686, 1516767, 2878977, 6387051, 6707648.
- 3-oxopropanoate + glutamate <-> AKG + beta-alanine in the mitochondria. HMR_4330 (EC 2.6.1.55, 2.6.1.19), encoded by ABAT. PMID 10447691, 23842, 3113494, 3132542, 4154214, 4719123, 7851425.
- 3-ureidopropionate + H+ + H2O -> beta-alanine + CO2 + NH3 in the cytosol. HMR_4347 (EC 3.5.1.6), encoded by UPB1. PMID 10542323, 15638804, 3678231.
- 4-aminobutanal + H2O + NAD+ -> 4-aminobutyrate + 2 H+ + NADH in the mitochondria. HMR_4688 (EC 1.2.1.3, 1.2.1.19), encoded by ALDH3A2 or ALDH2 or ALDH1B1 or ALDH9A1 or ALDH7A1. PMID 2925663, 8155713, 8269919, 8786138, 9417993.
- acrylyl-CoA + H2O <-> 3-hydroxypropionyl-CoA in the mitochondria. HMR_4735 (EC 4.2.1.17), encoded by HADHA and EHHADH and ECHS1. PMID 10671535.
- H2O + 3-hydroxypropionyl-CoA -> CoA + H+ + hydracrylate in the cytosol. 3-Hydroxyisobutyryl-Coenzyme A Hydrolase (EC 3.1.2.4), encoded by HIBCH. PMID 8824301.
- H2O + NAD+ + 3-amino-propanal -> beta-alanine + 2 H+ + NADH in the mitochondria. Beta-Aminopropion Aldehyde:NAD+ Oxidoreductase, Mitochondrial (EC 1.5.1.12), encoded by ALDH2 or ALDH1B1 or ALDH4A1.
- H2O + acrylyl-CoA -> 3-hydroxypropionyl-CoA in the peroxisome. Propenoyl Coenzyme A Hydrolase, Peroxisomal (EC 4.2.1.17), encoded by EHHADH. PMID 8188243.

Genes: SMOX, ALDH3A2, ALDH2, ALDH1B1, ALDH9A1, ALDH7A1, GAD1, GAD2, ABAT, UPB1, CARNS1, CNDP2, CNDP1, HADHA, EHHADH, ECHS1, AOC1, AOC3, AOC2, HIBCH, ALDH4A1